Reactions with no subsystem in Komagataella phaffii GS115 (part 69 of 129)
Subsystem of modelPP_Glucoseoxidase (edkerk/pcSecYeastSpecies), a genome-scale metabolic model of Komagataella phaffii GS115. It holds 18094 reactions and 849 genes.

12125. PAS_chr2-1_0759_M8_COPII_TransM_ERGL1B_sec_Sec12p_Sar1p_Sec23p_Sec24p_Bet1p_Bos1p_complex Pre budding complex forming for soluble proteins (PAS_chr2-1_0759_COPII_TransM_ERGL1B_sec_Sec12p_Sar1p_Sec23p_Sec24p_Bet1p_Bos1p_complex)
   H2O + GTP + PAS_chr2-1_0759_M8 => Phosphate + H+ + GDP + PAS_chr2-1_0759_M8_COP_coated  (endoplasmic reticulum)

12126. PAS_chr2-1_0759_M8_COPII_TransM_ERGL1B_sec_Sec12p_Sar1p_Shl23p_Lst1p_Bet1p_Bos1p_complex Pre budding complex forming for soluble proteins (PAS_chr2-1_0759_COPII_TransM_ERGL1B_sec_Sec12p_Sar1p_Shl23p_Lst1p_Bet1p_Bos1p_complex)
   H2O + GTP + PAS_chr2-1_0759_M8 => Phosphate + H+ + GDP + PAS_chr2-1_0759_M8_COP_coated  (endoplasmic reticulum)

12127. PAS chr2-1 0759 M9 ERAD misfold sec Kar2p complex (PAS_chr2-1_0759_misfold_ERAD_sec_Kar2p_complex)
   11 ATP + 11 H2O + PAS_chr2-1_0759_M9 => 11 ADP + 11 Phosphate + 11 H+ + PAS_chr2-1_0759_M9_misf  (endoplasmic reticulum)

12128. PAS chr2-1 0759 M9 ERAD2B (PAS_chr2-1_0759_ERAD2B)
   PAS_chr2-1_0759_M9_misf => PAS_chr2-1_0759_M9_misf_G1  (endoplasmic reticulum)

12129. PAS_chr2-1_0759_M9_ER demanosylation_s_ERAD3A_sec_Mns1p_complex (PAS_chr2-1_0759_ERAD3A_sec_Mns1p_complex)
   3 H2O + PAS_chr2-1_0759_M9_misf_G1 => 3 D-Mannose + PAS_chr2-1_0759_M9_misf_G2  (endoplasmic reticulum)

12130. PAS_chr2-1_0759_M9_ERNG_FL_NG_Htm1p_Pdi1P complex ER demanosylation (PAS_chr2-1_0759_ERAD4A_sec_Mnl1p_Pdi1p_complex)
   3 H2O + PAS_chr2-1_0759_M9_misf_G2 => 3 D-Mannose + PAS_chr2-1_0759_M9_misf_G3  (endoplasmic reticulum)

12131. PAS chr2-1 0759 M9 GPImisfoldII (PAS_chr2-1_0759_ERAD5B)
   PAS_chr2-1_0759_M9_misf_G3 => PAS_chr2-1_0759_M9_misf_G4  (endoplasmic reticulum)

12132. PAS chr2-1 0759 M9 sec Ubc6p Ubc7p Hrd1p Hrd3p Der1p complex (PAS_chr2-1_0759_ERADM_sec_Ubc6p_Ubc7p_Hrd1p_Hrd3p_Der1p_complex)
   PAS_chr2-1_0759_M9_misf_G4 => PAS_chr2-1_0759_M9_misf_G5  (endoplasmic reticulum)

12133. PAS chr2-1 0759 M9 ERADM2 sec Ubc6p Ubc7p Doa10p complex (PAS_chr2-1_0759_ERADM2_sec_Ubc6p_Ubc7p_Doa10p_complex)
   PAS_chr2-1_0759_M9_misf_G4 => PAS_chr2-1_0759_M9_misf_G5  (endoplasmic reticulum)

12134. PAS chr2-1 0759 M9 cycle accumulation (PAS_chr2-1_0759_cycle_accumulation)
   PAS_chr2-1_0759_M9_misf => PAS_chr2-1_0759_M9_misf2  (endoplasmic reticulum)

12135. PAS chr2-1 0759 M9 cycle accumulation sec acc kar2p complex (PAS_chr2-1_0759_cycle_accumulation_sec_acc_Kar2p_complex)
   110 ATP + 110 H2O + PAS_chr2-1_0759_M9_misf2 => 110 ADP + 110 Phosphate + 110 H+ + PAS_chr2-1_0759_M9_misfolding_acc  (endoplasmic reticulum)

12136. PAS_chr2-1_0767 folding into c (PAS_chr2-1_0767_folding_c)
   PAS_chr2-1_0767_peptide => PAS_chr2-1_0767_folding  (cytoplasm)

12137. PAS_chr2-1_0767 Misfolding (PAS_chr2-1_0767_misfold_c)
   PAS_chr2-1_0767_folding => PAS_chr2-1_0767_misfolding  (cytoplasm)

12138. PAS_chr2-1_0767 Misfolding (PAS_chr2-1_0767_degradation_misfolding_c)
   PAS_chr2-1_0767_misfolding => PAS_chr2-1_0767_subunit  (cytoplasm)

12139. r_PAS_chr2-1_0767_subunit_degradation
   868 H2O + 868 ATP + PAS_chr2-1_0767_subunit => 868 H+ + 868 Phosphate + 10 L-Glutamine + 43 L-Glutamate + 868 ADP + 5 L-Methionine + 43 L-Serine + 48 L-Alanine + 42 L-Aspartate + 57 Glycine + 25 L-Asparagine + 33 L-Arginine + 14 L-Tryptophan + 25 L-Phenylalanine + 39 L-Lysine + 27 L-Tyrosine + 41 L-Threonine + 4 L-Cysteine + 57 L-Leucine + 16 L-Histidine + 57 L-Valine + 40 L-Proline + 43 L-Isoleucine  (cytoplasm)

12140. PAS_chr2-1_0769 folding into c (PAS_chr2-1_0769_folding_c)
   PAS_chr2-1_0769_peptide => PAS_chr2-1_0769_folding  (cytoplasm)

12141. PAS_chr2-1_0769 Misfolding (PAS_chr2-1_0769_misfold_c)
   PAS_chr2-1_0769_folding => PAS_chr2-1_0769_misfolding  (cytoplasm)

12142. PAS_chr2-1_0769 Misfolding (PAS_chr2-1_0769_degradation_misfolding_c)
   PAS_chr2-1_0769_misfolding => PAS_chr2-1_0769_subunit  (cytoplasm)

12143. r_PAS_chr2-1_0769_subunit_degradation
   656 H2O + 656 ATP + PAS_chr2-1_0769_subunit => 656 H+ + 656 Phosphate + 17 L-Glutamine + 32 L-Glutamate + 656 ADP + 17 L-Methionine + 33 L-Serine + 42 L-Alanine + 28 L-Aspartate + 35 Glycine + 28 L-Asparagine + 23 L-Arginine + 3 L-Tryptophan + 13 L-Phenylalanine + 31 L-Lysine + 16 L-Tyrosine + 29 L-Threonine + 5 L-Cysteine + 35 L-Leucine + 12 L-Histidine + 44 L-Valine + 20 L-Proline + 43 L-Isoleucine  (cytoplasm)

12144. PAS_chr2-1_0770 folding into c (PAS_chr2-1_0770_folding_c)
   PAS_chr2-1_0770_peptide => PAS_chr2-1_0770_folding  (cytoplasm)

12145. PAS_chr2-1_0770 Misfolding (PAS_chr2-1_0770_misfold_c)
   PAS_chr2-1_0770_folding => PAS_chr2-1_0770_misfolding  (cytoplasm)

12146. PAS_chr2-1_0770 Misfolding (PAS_chr2-1_0770_degradation_misfolding_c)
   PAS_chr2-1_0770_misfolding => PAS_chr2-1_0770_subunit  (cytoplasm)

12147. r_PAS_chr2-1_0770_subunit_degradation
   629 H2O + 629 ATP + PAS_chr2-1_0770_subunit => 629 H+ + 629 Phosphate + 22 L-Glutamine + 23 L-Glutamate + 629 ADP + 13 L-Methionine + 30 L-Serine + 23 L-Alanine + 33 L-Aspartate + 25 Glycine + 18 L-Asparagine + 28 L-Arginine + 3 L-Tryptophan + 17 L-Phenylalanine + 22 L-Lysine + 12 L-Tyrosine + 39 L-Threonine + 7 L-Cysteine + 58 L-Leucine + 16 L-Histidine + 32 L-Valine + 22 L-Proline + 42 L-Isoleucine  (cytoplasm)

12148. PAS_chr2-1_0771 folding into c (PAS_chr2-1_0771_folding_c)
   PAS_chr2-1_0771_peptide => PAS_chr2-1_0771_folding  (cytoplasm)

12149. PAS_chr2-1_0771 Misfolding (PAS_chr2-1_0771_misfold_c)
   PAS_chr2-1_0771_folding => PAS_chr2-1_0771_misfolding  (cytoplasm)

12150. PAS_chr2-1_0771 Misfolding (PAS_chr2-1_0771_degradation_misfolding_c)
   PAS_chr2-1_0771_misfolding => PAS_chr2-1_0771_subunit  (cytoplasm)

12151. r_PAS_chr2-1_0771_subunit_degradation
   776 H2O + 776 ATP + PAS_chr2-1_0771_subunit => 776 H+ + 776 Phosphate + 18 L-Glutamine + 37 L-Glutamate + 776 ADP + 15 L-Methionine + 51 L-Serine + 42 L-Alanine + 35 L-Aspartate + 39 Glycine + 25 L-Asparagine + 29 L-Arginine + 9 L-Tryptophan + 29 L-Phenylalanine + 36 L-Lysine + 25 L-Tyrosine + 40 L-Threonine + 6 L-Cysteine + 49 L-Leucine + 14 L-Histidine + 30 L-Valine + 26 L-Proline + 43 L-Isoleucine  (cytoplasm)

12152. PAS_chr2-1_0775 folding into c (PAS_chr2-1_0775_folding_c)
   PAS_chr2-1_0775_peptide => PAS_chr2-1_0775_folding  (cytoplasm)

12153. PAS_chr2-1_0775 Misfolding (PAS_chr2-1_0775_misfold_c)
   PAS_chr2-1_0775_folding => PAS_chr2-1_0775_misfolding  (cytoplasm)

12154. PAS_chr2-1_0775 Misfolding (PAS_chr2-1_0775_degradation_misfolding_c)
   PAS_chr2-1_0775_misfolding => PAS_chr2-1_0775_subunit  (cytoplasm)

12155. r_PAS_chr2-1_0775_subunit_degradation
   465 H2O + 465 ATP + PAS_chr2-1_0775_subunit => 465 H+ + 465 Phosphate + 12 L-Glutamine + 17 L-Glutamate + 465 ADP + 7 L-Methionine + 29 L-Serine + 18 L-Alanine + 24 L-Aspartate + 19 Glycine + 23 L-Asparagine + 17 L-Arginine + 3 L-Tryptophan + 16 L-Phenylalanine + 23 L-Lysine + 19 L-Tyrosine + 13 L-Threonine + 5 L-Cysteine + 45 L-Leucine + 10 L-Histidine + 21 L-Valine + 13 L-Proline + 25 L-Isoleucine  (cytoplasm)

12156. PAS_chr2-1_0777 folding into c (PAS_chr2-1_0777_folding_c)
   PAS_chr2-1_0777_peptide => PAS_chr2-1_0777_folding  (cytoplasm)

12157. PAS_chr2-1_0777 Misfolding (PAS_chr2-1_0777_misfold_c)
   PAS_chr2-1_0777_folding => PAS_chr2-1_0777_misfolding  (cytoplasm)

12158. PAS_chr2-1_0777 Misfolding (PAS_chr2-1_0777_degradation_misfolding_c)
   PAS_chr2-1_0777_misfolding => PAS_chr2-1_0777_subunit  (cytoplasm)

12159. r_PAS_chr2-1_0777_subunit_degradation
   465 H2O + 465 ATP + PAS_chr2-1_0777_subunit => 465 H+ + 465 Phosphate + 13 L-Glutamine + 23 L-Glutamate + 465 ADP + 7 L-Methionine + 21 L-Serine + 13 L-Alanine + 13 L-Aspartate + 23 Glycine + 24 L-Asparagine + 24 L-Arginine + 4 L-Tryptophan + 9 L-Phenylalanine + 26 L-Lysine + 18 L-Tyrosine + 24 L-Threonine + 11 L-Cysteine + 30 L-Leucine + 11 L-Histidine + 20 L-Valine + 17 L-Proline + 28 L-Isoleucine  (cytoplasm)

12160. PAS_chr2-1_0778 signal peptide recognition (PAS_chr2-1_0778_co_translation_TC_sec_SRPC_complex)
   PAS_chr2-1_0778_peptide => PAS_chr2-1_0778_translocate_1  (cytoplasm)

12161. PAS_chr2-1_0778 signal peptide recognition (PAS_chr2-1_0778_co_translation_TC_sec_SRC_complex)
   PAS_chr2-1_0778_translocate_1 => PAS_chr2-1_0778_translocate_2  (cytoplasm)

12162. Biding of PAS_chr2-1_0778-SRPC-SRC to the translocator SEC61C SRCPC and SRC dissociation (PAS_chr2-1_0778_co_translation_TC_sec_SEC61C_complex)
   2 H2O + 2 GTP + PAS_chr2-1_0778_translocate_2 => H+ + 2 Phosphate + 2 GDP + PAS_chr2-1_0778_translocate_3  (cytoplasm)

12163. Biding of PAS_chr2-1_0778-SRPC-SRC to the translocator SEC61C alternative SRCPC and SRC dissociation (PAS_chr2-1_0778_co_translation_TC_sec_SSH1C_complex)
   2 H2O + 2 GTP + PAS_chr2-1_0778_translocate_2 => H+ + 2 Phosphate + 2 GDP + PAS_chr2-1_0778_translocate_3  (cytoplasm)

12164. PAS_chr2-1_0778_ERNG_NG_OSTC_complex ER N-glycosylation (PAS_chr2-1_0778_ERNG_NG_sec_OSTC_complex)
   (Glc)3(GlcNAc)2(Man)9(PP-Dol)1 + PAS_chr2-1_0778 => Dolichyl phosphate + PAS_chr2-1_0778_G3M9  (endoplasmic reticulum)

12165. PAS_chr2-1_0778_ERNG_FLI_NG_Cwh41p_complex ER Glycan trimming I (PAS_chr2-1_0778_ERNG_FLI_NG_sec_Cwh41p_complex)
   H2O + PAS_chr2-1_0778_G3M9 => D-Glucose + PAS_chr2-1_0778_G2M9  (endoplasmic reticulum)

12166. PAS_chr2-1_0778_ERNG_FLII_NG_Rot2p_complex ER Glycan trimming II (PAS_chr2-1_0778_ERNG_FLII_NG_sec_Rot2p_complex)
   H2O + PAS_chr2-1_0778_G2M9 => D-Glucose + PAS_chr2-1_0778_G1M9  (endoplasmic reticulum)

12167. PAS_chr2-1_0778_ERNG_FLIII_NG_Rot2p_complex ER Glycan trimming III (PAS_chr2-1_0778_ERNG_FLIII_NG_sec_Rot2p_complex)
   H2O + PAS_chr2-1_0778_G1M9 => D-Glucose + PAS_chr2-1_0778_M9  (endoplasmic reticulum)

12168. PAS_chr2-1_0778_ERNG_FLIV_NG_Mns1p_complex ER demanosylation I (PAS_chr2-1_0778_ERNG_FLIV_NG_sec_Mns1p_complex)
   H2O + PAS_chr2-1_0778_M9 => D-Mannose + PAS_chr2-1_0778_M8  (endoplasmic reticulum)

12169. PAS_chr2-1_0778_M8_s_COPII_normal_ERGL1A_sec_Sec12p_Sar1p_Sec23p_Sec24p_Erv29p_Bet1p_Bos1p_complex Pre budding complex forming for soluble proteins (PAS_chr2-1_0778_COPII_normal_ERGL1A_sec_Sec12p_Sar1p_Sec23p_Sec24p_Erv29p_Bet1p_Bos1p_complex)
   H2O + GTP + PAS_chr2-1_0778_M8 => Phosphate + H+ + GDP + PAS_chr2-1_0778_M8_COP_coated  (endoplasmic reticulum)

12170. PAS_chr2-1_0778_M8_s_COPII_normal_ERGL1A_sec_Sec12p_Sar1p_Shl23p_Lst1p_Erv29p_Bet1p_Bos1p_complex Pre budding complex forming for soluble proteins (PAS_chr2-1_0778_COPII_normal_ERGL1A_sec_Sec12p_Sar1p_Shl23p_Lst1p_Erv29p_Bet1p_Bos1p_complex)
   H2O + GTP + PAS_chr2-1_0778_M8 => Phosphate + H+ + GDP + PAS_chr2-1_0778_M8_COP_coated  (endoplasmic reticulum)

12171. PAS chr2-1 0778 M9 ERAD misfold sec Kar2p complex (PAS_chr2-1_0778_misfold_ERAD_sec_Kar2p_complex)
   23 ATP + 23 H2O + PAS_chr2-1_0778_M9 => 23 ADP + 23 Phosphate + 23 H+ + PAS_chr2-1_0778_M9_misf  (endoplasmic reticulum)

12172. PAS chr2-1 0778 M9 ERAD2B (PAS_chr2-1_0778_ERAD2B)
   PAS_chr2-1_0778_M9_misf => PAS_chr2-1_0778_M9_misf_G1  (endoplasmic reticulum)

12173. PAS_chr2-1_0778_M9_ER demanosylation_s_ERAD3A_sec_Mns1p_complex (PAS_chr2-1_0778_ERAD3A_sec_Mns1p_complex)
   H2O + PAS_chr2-1_0778_M9_misf_G1 => D-Mannose + PAS_chr2-1_0778_M9_misf_G2  (endoplasmic reticulum)

12174. PAS_chr2-1_0778_M9_ERNG_FL_NG_Htm1p_Pdi1P complex ER demanosylation (PAS_chr2-1_0778_ERAD4A_sec_Mnl1p_Pdi1p_complex)
   H2O + PAS_chr2-1_0778_M9_misf_G2 => D-Mannose + PAS_chr2-1_0778_M9_misf_G3  (endoplasmic reticulum)

12175. PAS chr2-1 0778 M9 GPImisfoldII (PAS_chr2-1_0778_ERAD5B)
   PAS_chr2-1_0778_M9_misf_G3 => PAS_chr2-1_0778_M9_misf_G4  (endoplasmic reticulum)

12176. PAS_chr2-1_0778_M9_Survaliancecplx formation of misfoled protein_Yos9p_Hrd3p_Hrd1p_Usa1p_Der1p (PAS_chr2-1_0778_ERADL_sec_Ubc6p_Ubc7p_Yos9p_Hrd1p_Hrd3p_Der1p_Usa1p_complex)
   PAS_chr2-1_0778_M9_misf_G4 => PAS_chr2-1_0778_M9_misf_G5  (endoplasmic reticulum)

12177. PAS chr2-1 0778 M9 cycle accumulation (PAS_chr2-1_0778_cycle_accumulation)
   PAS_chr2-1_0778_M9_misf => PAS_chr2-1_0778_M9_misf2  (endoplasmic reticulum)

12178. PAS chr2-1 0778 M9 cycle accumulation sec acc kar2p complex (PAS_chr2-1_0778_cycle_accumulation_sec_acc_Kar2p_complex)
   230 ATP + 230 H2O + PAS_chr2-1_0778_M9_misf2 => 230 ADP + 230 Phosphate + 230 H+ + PAS_chr2-1_0778_M9_misfolding_acc  (endoplasmic reticulum)

12179. PAS_chr2-1_0785 folding into c (PAS_chr2-1_0785_folding_c)
   PAS_chr2-1_0785_peptide => PAS_chr2-1_0785_folding  (cytoplasm)

12180. PAS_chr2-1_0785 Misfolding (PAS_chr2-1_0785_misfold_c)
   PAS_chr2-1_0785_folding => PAS_chr2-1_0785_misfolding  (cytoplasm)

12181. PAS_chr2-1_0785 Misfolding (PAS_chr2-1_0785_degradation_misfolding_c)
   PAS_chr2-1_0785_misfolding => PAS_chr2-1_0785_subunit  (cytoplasm)

12182. r_PAS_chr2-1_0785_subunit_degradation
   911 H2O + 911 ATP + PAS_chr2-1_0785_subunit => 911 H+ + 911 Phosphate + 28 L-Glutamine + 44 L-Glutamate + 911 ADP + 9 L-Methionine + 43 L-Serine + 50 L-Alanine + 38 L-Aspartate + 47 Glycine + 31 L-Asparagine + 25 L-Arginine + 10 L-Tryptophan + 22 L-Phenylalanine + 61 L-Lysine + 29 L-Tyrosine + 45 L-Threonine + 9 L-Cysteine + 66 L-Leucine + 14 L-Histidine + 56 L-Valine + 22 L-Proline + 53 L-Isoleucine  (cytoplasm)

12183. PAS_chr2-1_0787 signal peptide recognition (PAS_chr2-1_0787_co_translation_TC_sec_SRPC_complex)
   PAS_chr2-1_0787_peptide => PAS_chr2-1_0787_translocate_1  (cytoplasm)

12184. PAS_chr2-1_0787 signal peptide recognition (PAS_chr2-1_0787_co_translation_TC_sec_SRC_complex)
   PAS_chr2-1_0787_translocate_1 => PAS_chr2-1_0787_translocate_2  (cytoplasm)

12185. Biding of PAS_chr2-1_0787-SRPC-SRC to the translocator SEC61C SRCPC and SRC dissociation (PAS_chr2-1_0787_co_translation_TC_sec_SEC61C_complex)
   2 H2O + 2 GTP + PAS_chr2-1_0787_translocate_2 => H+ + 2 Phosphate + 2 GDP + PAS_chr2-1_0787_translocate_3  (cytoplasm)

12186. Biding of PAS_chr2-1_0787-SRPC-SRC to the translocator SEC61C alternative SRCPC and SRC dissociation (PAS_chr2-1_0787_co_translation_TC_sec_SSH1C_complex)
   2 H2O + 2 GTP + PAS_chr2-1_0787_translocate_2 => H+ + 2 Phosphate + 2 GDP + PAS_chr2-1_0787_translocate_3  (cytoplasm)

12187. PAS_chr2-1_0787_OG_EROG_Pmt2p_Pmt5p_Pmt1p_Pmt6p_Pmt4p_complex ER O-glycosylation (PAS_chr2-1_0787_OG_EROG_sec_Pmt2p_Pmt5p_Pmt1p_Pmt6p_Pmt4p_complex)
   Dolichyl phosphate D-mannose + PAS_chr2-1_0787 => Dolichyl phosphate + PAS_chr2-1_0787_OG_M1  (endoplasmic reticulum)

12188. PAS_chr2-1_0787_OG_M1_ERNG_NG_OSTC_complex ER N-glycosylation (PAS_chr2-1_0787_ERNG_NG_sec_OSTC_complex)
   8 (Glc)3(GlcNAc)2(Man)9(PP-Dol)1 + PAS_chr2-1_0787_OG_M1 => 8 Dolichyl phosphate + PAS_chr2-1_0787_OG_M1_G3M9  (endoplasmic reticulum)

12189. PAS_chr2-1_0787_OG_M1_ERNG_FLI_NG_Cwh41p_complex ER Glycan trimming I (PAS_chr2-1_0787_ERNG_FLI_NG_sec_Cwh41p_complex)
   8 H2O + PAS_chr2-1_0787_OG_M1_G3M9 => 8 D-Glucose + PAS_chr2-1_0787_OG_M1_G2M9  (endoplasmic reticulum)

12190. PAS_chr2-1_0787_OG_M1_ERNG_FLII_NG_Rot2p_complex ER Glycan trimming II (PAS_chr2-1_0787_ERNG_FLII_NG_sec_Rot2p_complex)
   8 H2O + PAS_chr2-1_0787_OG_M1_G2M9 => 8 D-Glucose + PAS_chr2-1_0787_OG_M1_G1M9  (endoplasmic reticulum)

12191. PAS_chr2-1_0787_OG_M1_ERNG_FLIII_NG_Rot2p_complex ER Glycan trimming III (PAS_chr2-1_0787_ERNG_FLIII_NG_sec_Rot2p_complex)
   8 H2O + PAS_chr2-1_0787_OG_M1_G1M9 => 8 D-Glucose + PAS_chr2-1_0787_OG_M1_M9  (endoplasmic reticulum)

12192. PAS_chr2-1_0787_OG_M1_ERNG_FLIV_NG_Mns1p_complex ER demanosylation I (PAS_chr2-1_0787_ERNG_FLIV_NG_sec_Mns1p_complex)
   8 H2O + PAS_chr2-1_0787_OG_M1_M9 => 8 D-Mannose + PAS_chr2-1_0787_OG_M1_M8  (endoplasmic reticulum)

12193. PAS_chr2-1_0787_OG_M1_M8_COPII_TransM_ERGL1B_sec_Sec12p_Sar1p_Sec23p_Sec24p_Bet1p_Bos1p_complex Pre budding complex forming for soluble proteins (PAS_chr2-1_0787_COPII_TransM_ERGL1B_sec_Sec12p_Sar1p_Sec23p_Sec24p_Bet1p_Bos1p_complex)
   H2O + GTP + PAS_chr2-1_0787_OG_M1_M8 => Phosphate + H+ + GDP + PAS_chr2-1_0787_OG_M1_M8_COP_coated  (endoplasmic reticulum)

12194. PAS_chr2-1_0787_OG_M1_M8_COPII_TransM_ERGL1B_sec_Sec12p_Sar1p_Shl23p_Lst1p_Bet1p_Bos1p_complex Pre budding complex forming for soluble proteins (PAS_chr2-1_0787_COPII_TransM_ERGL1B_sec_Sec12p_Sar1p_Shl23p_Lst1p_Bet1p_Bos1p_complex)
   H2O + GTP + PAS_chr2-1_0787_OG_M1_M8 => Phosphate + H+ + GDP + PAS_chr2-1_0787_OG_M1_M8_COP_coated  (endoplasmic reticulum)

12195. PAS chr2-1 0787 OG M1 M9 ERAD misfold sec Kar2p complex (PAS_chr2-1_0787_misfold_ERAD_sec_Kar2p_complex)
   16 ATP + 16 H2O + PAS_chr2-1_0787_OG_M1_M9 => 16 ADP + 16 Phosphate + 16 H+ + PAS_chr2-1_0787_OG_M1_M9_misf  (endoplasmic reticulum)

12196. PAS chr2-1 0787 OG M1 M9 ERAD2B (PAS_chr2-1_0787_ERAD2B)
   PAS_chr2-1_0787_OG_M1_M9_misf => PAS_chr2-1_0787_OG_M1_M9_misf_G1  (endoplasmic reticulum)

12197. PAS_chr2-1_0787_OG_M1_M9_ER demanosylation_s_ERAD3A_sec_Mns1p_complex (PAS_chr2-1_0787_ERAD3A_sec_Mns1p_complex)
   8 H2O + PAS_chr2-1_0787_OG_M1_M9_misf_G1 => 8 D-Mannose + PAS_chr2-1_0787_OG_M1_M9_misf_G2  (endoplasmic reticulum)

12198. PAS_chr2-1_0787_OG_M1_M9_ERNG_FL_NG_Htm1p_Pdi1P complex ER demanosylation (PAS_chr2-1_0787_ERAD4A_sec_Mnl1p_Pdi1p_complex)
   8 H2O + PAS_chr2-1_0787_OG_M1_M9_misf_G2 => 8 D-Mannose + PAS_chr2-1_0787_OG_M1_M9_misf_G3  (endoplasmic reticulum)

12199. PAS chr2-1 0787 OG M1 M9 GPImisfoldII (PAS_chr2-1_0787_ERAD5B)
   PAS_chr2-1_0787_OG_M1_M9_misf_G3 => PAS_chr2-1_0787_OG_M1_M9_misf_G4  (endoplasmic reticulum)

12200. PAS_chr2-1_0787_OG_M1_M9_Survaliancecplx formation of misfoled protein_Yos9p_Hrd3p_Hrd1p_Usa1p_Der1p (PAS_chr2-1_0787_ERADL_sec_Ubc6p_Ubc7p_Yos9p_Hrd1p_Hrd3p_Der1p_Usa1p_complex)
   PAS_chr2-1_0787_OG_M1_M9_misf_G4 => PAS_chr2-1_0787_OG_M1_M9_misf_G5  (endoplasmic reticulum)

12201. PAS chr2-1 0787 OG M1 M9 cycle accumulation (PAS_chr2-1_0787_cycle_accumulation)
   PAS_chr2-1_0787_OG_M1_M9_misf => PAS_chr2-1_0787_OG_M1_M9_misf2  (endoplasmic reticulum)

12202. PAS chr2-1 0787 OG M1 M9 cycle accumulation sec acc kar2p complex (PAS_chr2-1_0787_cycle_accumulation_sec_acc_Kar2p_complex)
   160 ATP + 160 H2O + PAS_chr2-1_0787_OG_M1_M9_misf2 => 160 ADP + 160 Phosphate + 160 H+ + PAS_chr2-1_0787_OG_M1_M9_misfolding_acc  (endoplasmic reticulum)

12203. PAS_chr2-1_0794_Post_translation_PSTA_sec_RAC_complex
   PAS_chr2-1_0794_peptide => PAS_chr2-1_0794_translocate_1  (cytoplasm)

12204. PAS_chr2-1_0794_Post_translation_PSTA_sec_Ssa1_Ydj1_Snl1_complex
   H2O + ATP + PAS_chr2-1_0794_translocate_1 => H+ + Phosphate + ADP + PAS_chr2-1_0794_translocate_2  (cytoplasm)

12205. PAS_chr2-1_0794_Post_translation_PSTA_sec_SEC61SEC63C_complex
   PAS_chr2-1_0794_translocate_2 => PAS_chr2-1_0794_translocate_3  (cytoplasm)

12206. PAS_chr2-1_0807_Post_translation_PSTA_sec_RAC_complex
   PAS_chr2-1_0807_peptide => PAS_chr2-1_0807_translocate_1  (cytoplasm)

12207. PAS_chr2-1_0807_Post_translation_PSTA_sec_Ssa1_Ydj1_Snl1_complex
   H2O + ATP + PAS_chr2-1_0807_translocate_1 => H+ + Phosphate + ADP + PAS_chr2-1_0807_translocate_2  (cytoplasm)

12208. PAS_chr2-1_0807_Post_translation_PSTA_sec_SEC61SEC63C_complex
   PAS_chr2-1_0807_translocate_2 => PAS_chr2-1_0807_translocate_3  (cytoplasm)

12209. PAS_chr2-1_0807_ERNG_NG_OSTC_complex ER N-glycosylation (PAS_chr2-1_0807_ERNG_NG_sec_OSTC_complex)
   2 (Glc)3(GlcNAc)2(Man)9(PP-Dol)1 + PAS_chr2-1_0807 => 2 Dolichyl phosphate + PAS_chr2-1_0807_G3M9  (endoplasmic reticulum)

12210. PAS_chr2-1_0807_ERNG_FLI_NG_Cwh41p_complex ER Glycan trimming I (PAS_chr2-1_0807_ERNG_FLI_NG_sec_Cwh41p_complex)
   2 H2O + PAS_chr2-1_0807_G3M9 => 2 D-Glucose + PAS_chr2-1_0807_G2M9  (endoplasmic reticulum)

12211. PAS_chr2-1_0807_ERNG_FLII_NG_Rot2p_complex ER Glycan trimming II (PAS_chr2-1_0807_ERNG_FLII_NG_sec_Rot2p_complex)
   2 H2O + PAS_chr2-1_0807_G2M9 => 2 D-Glucose + PAS_chr2-1_0807_G1M9  (endoplasmic reticulum)

12212. PAS_chr2-1_0807_ERNG_FLIII_NG_Rot2p_complex ER Glycan trimming III (PAS_chr2-1_0807_ERNG_FLIII_NG_sec_Rot2p_complex)
   2 H2O + PAS_chr2-1_0807_G1M9 => 2 D-Glucose + PAS_chr2-1_0807_M9  (endoplasmic reticulum)

12213. PAS_chr2-1_0807_ERNG_FLIV_NG_Mns1p_complex ER demanosylation I (PAS_chr2-1_0807_ERNG_FLIV_NG_sec_Mns1p_complex)
   2 H2O + PAS_chr2-1_0807_M9 => 2 D-Mannose + PAS_chr2-1_0807_M8  (endoplasmic reticulum)

12214. PAS_chr2-1_0807_M8_COPII_TransM_ERGL1B_sec_Sec12p_Sar1p_Sec23p_Sec24p_Bet1p_Bos1p_complex Pre budding complex forming for soluble proteins (PAS_chr2-1_0807_COPII_TransM_ERGL1B_sec_Sec12p_Sar1p_Sec23p_Sec24p_Bet1p_Bos1p_complex)
   H2O + GTP + PAS_chr2-1_0807_M8 => Phosphate + H+ + GDP + PAS_chr2-1_0807_M8_COP_coated  (endoplasmic reticulum)

12215. PAS_chr2-1_0807_M8_COPII_TransM_ERGL1B_sec_Sec12p_Sar1p_Shl23p_Lst1p_Bet1p_Bos1p_complex Pre budding complex forming for soluble proteins (PAS_chr2-1_0807_COPII_TransM_ERGL1B_sec_Sec12p_Sar1p_Shl23p_Lst1p_Bet1p_Bos1p_complex)
   H2O + GTP + PAS_chr2-1_0807_M8 => Phosphate + H+ + GDP + PAS_chr2-1_0807_M8_COP_coated  (endoplasmic reticulum)

12216. PAS chr2-1 0807 M9 ERAD misfold sec Kar2p complex (PAS_chr2-1_0807_misfold_ERAD_sec_Kar2p_complex)
   41 ATP + 41 H2O + PAS_chr2-1_0807_M9 => 41 ADP + 41 Phosphate + 41 H+ + PAS_chr2-1_0807_M9_misf  (endoplasmic reticulum)

12217. PAS chr2-1 0807 M9 ERAD2B (PAS_chr2-1_0807_ERAD2B)
   PAS_chr2-1_0807_M9_misf => PAS_chr2-1_0807_M9_misf_G1  (endoplasmic reticulum)

12218. PAS_chr2-1_0807_M9_ER demanosylation_s_ERAD3A_sec_Mns1p_complex (PAS_chr2-1_0807_ERAD3A_sec_Mns1p_complex)
   2 H2O + PAS_chr2-1_0807_M9_misf_G1 => 2 D-Mannose + PAS_chr2-1_0807_M9_misf_G2  (endoplasmic reticulum)

12219. PAS_chr2-1_0807_M9_ERNG_FL_NG_Htm1p_Pdi1P complex ER demanosylation (PAS_chr2-1_0807_ERAD4A_sec_Mnl1p_Pdi1p_complex)
   2 H2O + PAS_chr2-1_0807_M9_misf_G2 => 2 D-Mannose + PAS_chr2-1_0807_M9_misf_G3  (endoplasmic reticulum)

12220. PAS chr2-1 0807 M9 GPImisfoldII (PAS_chr2-1_0807_ERAD5B)
   PAS_chr2-1_0807_M9_misf_G3 => PAS_chr2-1_0807_M9_misf_G4  (endoplasmic reticulum)

12221. PAS_chr2-1_0807_M9_Survaliancecplx formation of misfoled protein_Yos9p_Hrd3p_Hrd1p_Usa1p_Der1p (PAS_chr2-1_0807_ERADL_sec_Ubc6p_Ubc7p_Yos9p_Hrd1p_Hrd3p_Der1p_Usa1p_complex)
   PAS_chr2-1_0807_M9_misf_G4 => PAS_chr2-1_0807_M9_misf_G5  (endoplasmic reticulum)

12222. PAS chr2-1 0807 M9 cycle accumulation (PAS_chr2-1_0807_cycle_accumulation)
   PAS_chr2-1_0807_M9_misf => PAS_chr2-1_0807_M9_misf2  (endoplasmic reticulum)

12223. PAS chr2-1 0807 M9 cycle accumulation sec acc kar2p complex (PAS_chr2-1_0807_cycle_accumulation_sec_acc_Kar2p_complex)
   410 ATP + 410 H2O + PAS_chr2-1_0807_M9_misf2 => 410 ADP + 410 Phosphate + 410 H+ + PAS_chr2-1_0807_M9_misfolding_acc  (endoplasmic reticulum)

12224. PAS_chr2-1_0850_Post_translation_PSTA_sec_RAC_complex
   PAS_chr2-1_0850_peptide => PAS_chr2-1_0850_translocate_1  (cytoplasm)

12225. PAS_chr2-1_0850_Post_translation_PSTA_sec_Ssa1_Ydj1_Snl1_complex
   H2O + ATP + PAS_chr2-1_0850_translocate_1 => H+ + Phosphate + ADP + PAS_chr2-1_0850_translocate_2  (cytoplasm)

12226. PAS_chr2-1_0850_Post_translation_PSTA_sec_SEC61SEC63C_complex
   PAS_chr2-1_0850_translocate_2 => PAS_chr2-1_0850_translocate_3  (cytoplasm)

12227. PAS_chr2-1_0870 folding into c (PAS_chr2-1_0870_folding_c)
   PAS_chr2-1_0870_peptide => PAS_chr2-1_0870_folding  (cytoplasm)

12228. PAS_chr2-1_0870 Misfolding (PAS_chr2-1_0870_misfold_c)
   PAS_chr2-1_0870_folding => PAS_chr2-1_0870_misfolding  (cytoplasm)

12229. PAS_chr2-1_0870 Misfolding (PAS_chr2-1_0870_degradation_misfolding_c)
   PAS_chr2-1_0870_misfolding => PAS_chr2-1_0870_subunit  (cytoplasm)

12230. r_PAS_chr2-1_0870_subunit_degradation
   843 H2O + 843 ATP + PAS_chr2-1_0870_subunit => 843 H+ + 843 Phosphate + 28 L-Glutamine + 50 L-Glutamate + 843 ADP + 10 L-Methionine + 59 L-Serine + 20 L-Alanine + 45 L-Aspartate + 29 Glycine + 47 L-Asparagine + 32 L-Arginine + 7 L-Tryptophan + 27 L-Phenylalanine + 48 L-Lysine + 28 L-Tyrosine + 37 L-Threonine + 7 L-Cysteine + 74 L-Leucine + 16 L-Histidine + 28 L-Valine + 23 L-Proline + 35 L-Isoleucine  (cytoplasm)

12231. PAS_chr2-1_0871 folding into c (PAS_chr2-1_0871_folding_c)
   PAS_chr2-1_0871_peptide => PAS_chr2-1_0871_folding  (cytoplasm)

12232. PAS_chr2-1_0871 Misfolding (PAS_chr2-1_0871_misfold_c)
   PAS_chr2-1_0871_folding => PAS_chr2-1_0871_misfolding  (cytoplasm)

12233. PAS_chr2-1_0871 Misfolding (PAS_chr2-1_0871_degradation_misfolding_c)
   PAS_chr2-1_0871_misfolding => PAS_chr2-1_0871_subunit  (cytoplasm)

12234. r_PAS_chr2-1_0871_subunit_degradation
   691 H2O + 691 ATP + PAS_chr2-1_0871_subunit => 691 H+ + 691 Phosphate + 22 L-Glutamine + 35 L-Glutamate + 691 ADP + 10 L-Methionine + 41 L-Serine + 31 L-Alanine + 65 L-Aspartate + 31 Glycine + 28 L-Asparagine + 19 L-Arginine + 5 L-Tryptophan + 12 L-Phenylalanine + 37 L-Lysine + 6 L-Tyrosine + 33 L-Threonine + 4 L-Cysteine + 43 L-Leucine + 11 L-Histidine + 32 L-Valine + 32 L-Proline + 36 L-Isoleucine  (cytoplasm)

12235. PAS_chr2-1_0878_Post_translation_PSTA_sec_RAC_complex
   PAS_chr2-1_0878_peptide => PAS_chr2-1_0878_translocate_1  (cytoplasm)

12236. PAS_chr2-1_0878_Post_translation_PSTA_sec_Ssa1_Ydj1_Snl1_complex
   H2O + ATP + PAS_chr2-1_0878_translocate_1 => H+ + Phosphate + ADP + PAS_chr2-1_0878_translocate_2  (cytoplasm)

12237. PAS_chr2-1_0878_Post_translation_PSTA_sec_SEC61SEC63C_complex
   PAS_chr2-1_0878_translocate_2 => PAS_chr2-1_0878_translocate_3  (cytoplasm)

12238. PAS_chr2-1_0878_ERNG_NG_OSTC_complex ER N-glycosylation (PAS_chr2-1_0878_ERNG_NG_sec_OSTC_complex)
   2 (Glc)3(GlcNAc)2(Man)9(PP-Dol)1 + PAS_chr2-1_0878 => 2 Dolichyl phosphate + PAS_chr2-1_0878_G3M9  (endoplasmic reticulum)

12239. PAS_chr2-1_0878_ERNG_FLI_NG_Cwh41p_complex ER Glycan trimming I (PAS_chr2-1_0878_ERNG_FLI_NG_sec_Cwh41p_complex)
   2 H2O + PAS_chr2-1_0878_G3M9 => 2 D-Glucose + PAS_chr2-1_0878_G2M9  (endoplasmic reticulum)

12240. PAS_chr2-1_0878_ERNG_FLII_NG_Rot2p_complex ER Glycan trimming II (PAS_chr2-1_0878_ERNG_FLII_NG_sec_Rot2p_complex)
   2 H2O + PAS_chr2-1_0878_G2M9 => 2 D-Glucose + PAS_chr2-1_0878_G1M9  (endoplasmic reticulum)

12241. PAS_chr2-1_0878_ERNG_FLIII_NG_Rot2p_complex ER Glycan trimming III (PAS_chr2-1_0878_ERNG_FLIII_NG_sec_Rot2p_complex)
   2 H2O + PAS_chr2-1_0878_G1M9 => 2 D-Glucose + PAS_chr2-1_0878_M9  (endoplasmic reticulum)

12242. PAS_chr2-1_0878_ERNG_FLIV_NG_Mns1p_complex ER demanosylation I (PAS_chr2-1_0878_ERNG_FLIV_NG_sec_Mns1p_complex)
   2 H2O + PAS_chr2-1_0878_M9 => 2 D-Mannose + PAS_chr2-1_0878_M8  (endoplasmic reticulum)

12243. PAS_chr2-1_0878_M8_COPII_TransM_ERGL1B_sec_Sec12p_Sar1p_Sec23p_Sec24p_Bet1p_Bos1p_complex Pre budding complex forming for soluble proteins (PAS_chr2-1_0878_COPII_TransM_ERGL1B_sec_Sec12p_Sar1p_Sec23p_Sec24p_Bet1p_Bos1p_complex)
   H2O + GTP + PAS_chr2-1_0878_M8 => Phosphate + H+ + GDP + PAS_chr2-1_0878_M8_COP_coated  (endoplasmic reticulum)

12244. PAS_chr2-1_0878_M8_COPII_TransM_ERGL1B_sec_Sec12p_Sar1p_Shl23p_Lst1p_Bet1p_Bos1p_complex Pre budding complex forming for soluble proteins (PAS_chr2-1_0878_COPII_TransM_ERGL1B_sec_Sec12p_Sar1p_Shl23p_Lst1p_Bet1p_Bos1p_complex)
   H2O + GTP + PAS_chr2-1_0878_M8 => Phosphate + H+ + GDP + PAS_chr2-1_0878_M8_COP_coated  (endoplasmic reticulum)

12245. PAS chr2-1 0878 M9 ERAD misfold sec Kar2p complex (PAS_chr2-1_0878_misfold_ERAD_sec_Kar2p_complex)
   16 ATP + 16 H2O + PAS_chr2-1_0878_M9 => 16 ADP + 16 Phosphate + 16 H+ + PAS_chr2-1_0878_M9_misf  (endoplasmic reticulum)

12246. PAS chr2-1 0878 M9 ERAD2B (PAS_chr2-1_0878_ERAD2B)
   PAS_chr2-1_0878_M9_misf => PAS_chr2-1_0878_M9_misf_G1  (endoplasmic reticulum)

12247. PAS_chr2-1_0878_M9_ER demanosylation_s_ERAD3A_sec_Mns1p_complex (PAS_chr2-1_0878_ERAD3A_sec_Mns1p_complex)
   2 H2O + PAS_chr2-1_0878_M9_misf_G1 => 2 D-Mannose + PAS_chr2-1_0878_M9_misf_G2  (endoplasmic reticulum)

12248. PAS_chr2-1_0878_M9_ERNG_FL_NG_Htm1p_Pdi1P complex ER demanosylation (PAS_chr2-1_0878_ERAD4A_sec_Mnl1p_Pdi1p_complex)
   2 H2O + PAS_chr2-1_0878_M9_misf_G2 => 2 D-Mannose + PAS_chr2-1_0878_M9_misf_G3  (endoplasmic reticulum)

12249. PAS chr2-1 0878 M9 GPImisfoldII (PAS_chr2-1_0878_ERAD5B)
   PAS_chr2-1_0878_M9_misf_G3 => PAS_chr2-1_0878_M9_misf_G4  (endoplasmic reticulum)

12250. PAS chr2-1 0878 M9 sec Ubc6p Ubc7p Hrd1p Hrd3p Der1p complex (PAS_chr2-1_0878_ERADM_sec_Ubc6p_Ubc7p_Hrd1p_Hrd3p_Der1p_complex)
   PAS_chr2-1_0878_M9_misf_G4 => PAS_chr2-1_0878_M9_misf_G5  (endoplasmic reticulum)

12251. PAS chr2-1 0878 M9 ERADM2 sec Ubc6p Ubc7p Doa10p complex (PAS_chr2-1_0878_ERADM2_sec_Ubc6p_Ubc7p_Doa10p_complex)
   PAS_chr2-1_0878_M9_misf_G4 => PAS_chr2-1_0878_M9_misf_G5  (endoplasmic reticulum)

12252. PAS chr2-1 0878 M9 cycle accumulation (PAS_chr2-1_0878_cycle_accumulation)
   PAS_chr2-1_0878_M9_misf => PAS_chr2-1_0878_M9_misf2  (endoplasmic reticulum)

12253. PAS chr2-1 0878 M9 cycle accumulation sec acc kar2p complex (PAS_chr2-1_0878_cycle_accumulation_sec_acc_Kar2p_complex)
   160 ATP + 160 H2O + PAS_chr2-1_0878_M9_misf2 => 160 ADP + 160 Phosphate + 160 H+ + PAS_chr2-1_0878_M9_misfolding_acc  (endoplasmic reticulum)

12254. PAS_chr2-1_0885 folding into c (PAS_chr2-1_0885_folding_c)
   PAS_chr2-1_0885_peptide => PAS_chr2-1_0885_folding  (cytoplasm)

12255. PAS_chr2-1_0885 Misfolding (PAS_chr2-1_0885_misfold_c)
   PAS_chr2-1_0885_folding => PAS_chr2-1_0885_misfolding  (cytoplasm)

12256. PAS_chr2-1_0885 Misfolding (PAS_chr2-1_0885_degradation_misfolding_c)
   PAS_chr2-1_0885_misfolding => PAS_chr2-1_0885_subunit  (cytoplasm)

12257. r_PAS_chr2-1_0885_subunit_degradation
   380 H2O + 380 ATP + PAS_chr2-1_0885_subunit => 380 H+ + 380 Phosphate + 8 L-Glutamine + 23 L-Glutamate + 380 ADP + 9 L-Methionine + 18 L-Serine + 16 L-Alanine + 19 L-Aspartate + 16 Glycine + 9 L-Asparagine + 7 L-Arginine + 4 L-Tryptophan + 15 L-Phenylalanine + 23 L-Lysine + 12 L-Tyrosine + 14 L-Threonine + 5 L-Cysteine + 29 L-Leucine + 10 L-Histidine + 20 L-Valine + 16 L-Proline + 21 L-Isoleucine  (cytoplasm)

12258. PAS_chr2-2_0009_Post_translation_PSTA_sec_RAC_complex
   PAS_chr2-2_0009_peptide => PAS_chr2-2_0009_translocate_1  (cytoplasm)

12259. PAS_chr2-2_0009_Post_translation_PSTA_sec_Ssa1_Ydj1_Snl1_complex
   H2O + ATP + PAS_chr2-2_0009_translocate_1 => H+ + Phosphate + ADP + PAS_chr2-2_0009_translocate_2  (cytoplasm)

12260. PAS_chr2-2_0009_Post_translation_PSTA_sec_SEC61SEC63C_complex
   PAS_chr2-2_0009_translocate_2 => PAS_chr2-2_0009_translocate_3  (cytoplasm)

12261. PAS_chr2-2_0017_Post_translation_PSTA_sec_RAC_complex
   PAS_chr2-2_0017_peptide => PAS_chr2-2_0017_translocate_1  (cytoplasm)

12262. PAS_chr2-2_0017_Post_translation_PSTA_sec_Ssa1_Ydj1_Snl1_complex
   H2O + ATP + PAS_chr2-2_0017_translocate_1 => H+ + Phosphate + ADP + PAS_chr2-2_0017_translocate_2  (cytoplasm)

12263. PAS_chr2-2_0017_Post_translation_PSTA_sec_SEC61SEC63C_complex
   PAS_chr2-2_0017_translocate_2 => PAS_chr2-2_0017_translocate_3  (cytoplasm)

12264. PAS_chr2-2_0017_ERNG_NG_OSTC_complex ER N-glycosylation (PAS_chr2-2_0017_ERNG_NG_sec_OSTC_complex)
   4 (Glc)3(GlcNAc)2(Man)9(PP-Dol)1 + PAS_chr2-2_0017 => 4 Dolichyl phosphate + PAS_chr2-2_0017_G3M9  (endoplasmic reticulum)

12265. PAS_chr2-2_0017_ERNG_FLI_NG_Cwh41p_complex ER Glycan trimming I (PAS_chr2-2_0017_ERNG_FLI_NG_sec_Cwh41p_complex)
   4 H2O + PAS_chr2-2_0017_G3M9 => 4 D-Glucose + PAS_chr2-2_0017_G2M9  (endoplasmic reticulum)

12266. PAS_chr2-2_0017_ERNG_FLII_NG_Rot2p_complex ER Glycan trimming II (PAS_chr2-2_0017_ERNG_FLII_NG_sec_Rot2p_complex)
   4 H2O + PAS_chr2-2_0017_G2M9 => 4 D-Glucose + PAS_chr2-2_0017_G1M9  (endoplasmic reticulum)

12267. PAS_chr2-2_0017_ERNG_FLIII_NG_Rot2p_complex ER Glycan trimming III (PAS_chr2-2_0017_ERNG_FLIII_NG_sec_Rot2p_complex)
   4 H2O + PAS_chr2-2_0017_G1M9 => 4 D-Glucose + PAS_chr2-2_0017_M9  (endoplasmic reticulum)

12268. PAS_chr2-2_0017_ERNG_FLIV_NG_Mns1p_complex ER demanosylation I (PAS_chr2-2_0017_ERNG_FLIV_NG_sec_Mns1p_complex)
   4 H2O + PAS_chr2-2_0017_M9 => 4 D-Mannose + PAS_chr2-2_0017_M8  (endoplasmic reticulum)

12269. PAS_chr2-2_0017_M8_COPII_TransM_ERGL1B_sec_Sec12p_Sar1p_Sec23p_Sec24p_Bet1p_Bos1p_complex Pre budding complex forming for soluble proteins (PAS_chr2-2_0017_COPII_TransM_ERGL1B_sec_Sec12p_Sar1p_Sec23p_Sec24p_Bet1p_Bos1p_complex)
   H2O + GTP + PAS_chr2-2_0017_M8 => Phosphate + H+ + GDP + PAS_chr2-2_0017_M8_COP_coated  (endoplasmic reticulum)

12270. PAS_chr2-2_0017_M8_COPII_TransM_ERGL1B_sec_Sec12p_Sar1p_Shl23p_Lst1p_Bet1p_Bos1p_complex Pre budding complex forming for soluble proteins (PAS_chr2-2_0017_COPII_TransM_ERGL1B_sec_Sec12p_Sar1p_Shl23p_Lst1p_Bet1p_Bos1p_complex)
   H2O + GTP + PAS_chr2-2_0017_M8 => Phosphate + H+ + GDP + PAS_chr2-2_0017_M8_COP_coated  (endoplasmic reticulum)

12271. PAS chr2-2 0017 M9 ERAD misfold sec Kar2p complex (PAS_chr2-2_0017_misfold_ERAD_sec_Kar2p_complex)
   16 ATP + 16 H2O + PAS_chr2-2_0017_M9 => 16 ADP + 16 Phosphate + 16 H+ + PAS_chr2-2_0017_M9_misf  (endoplasmic reticulum)

12272. PAS chr2-2 0017 M9 ERAD2B (PAS_chr2-2_0017_ERAD2B)
   PAS_chr2-2_0017_M9_misf => PAS_chr2-2_0017_M9_misf_G1  (endoplasmic reticulum)

12273. PAS_chr2-2_0017_M9_ER demanosylation_s_ERAD3A_sec_Mns1p_complex (PAS_chr2-2_0017_ERAD3A_sec_Mns1p_complex)
   4 H2O + PAS_chr2-2_0017_M9_misf_G1 => 4 D-Mannose + PAS_chr2-2_0017_M9_misf_G2  (endoplasmic reticulum)

12274. PAS_chr2-2_0017_M9_ERNG_FL_NG_Htm1p_Pdi1P complex ER demanosylation (PAS_chr2-2_0017_ERAD4A_sec_Mnl1p_Pdi1p_complex)
   4 H2O + PAS_chr2-2_0017_M9_misf_G2 => 4 D-Mannose + PAS_chr2-2_0017_M9_misf_G3  (endoplasmic reticulum)

12275. PAS chr2-2 0017 M9 GPImisfoldII (PAS_chr2-2_0017_ERAD5B)
   PAS_chr2-2_0017_M9_misf_G3 => PAS_chr2-2_0017_M9_misf_G4  (endoplasmic reticulum)

12276. PAS_chr2-2_0017_M9_Survaliancecplx formation of misfoled protein_Yos9p_Hrd3p_Hrd1p_Usa1p_Der1p (PAS_chr2-2_0017_ERADL_sec_Ubc6p_Ubc7p_Yos9p_Hrd1p_Hrd3p_Der1p_Usa1p_complex)
   PAS_chr2-2_0017_M9_misf_G4 => PAS_chr2-2_0017_M9_misf_G5  (endoplasmic reticulum)

12277. PAS chr2-2 0017 M9 cycle accumulation (PAS_chr2-2_0017_cycle_accumulation)
   PAS_chr2-2_0017_M9_misf => PAS_chr2-2_0017_M9_misf2  (endoplasmic reticulum)

12278. PAS chr2-2 0017 M9 cycle accumulation sec acc kar2p complex (PAS_chr2-2_0017_cycle_accumulation_sec_acc_Kar2p_complex)
   160 ATP + 160 H2O + PAS_chr2-2_0017_M9_misf2 => 160 ADP + 160 Phosphate + 160 H+ + PAS_chr2-2_0017_M9_misfolding_acc  (endoplasmic reticulum)

12279. PAS_chr2-2_0021_Post_translation_PSTA_sec_RAC_complex
   PAS_chr2-2_0021_peptide => PAS_chr2-2_0021_translocate_1  (cytoplasm)

12280. PAS_chr2-2_0021_Post_translation_PSTA_sec_Ssa1_Ydj1_Snl1_complex
   H2O + ATP + PAS_chr2-2_0021_translocate_1 => H+ + Phosphate + ADP + PAS_chr2-2_0021_translocate_2  (cytoplasm)

12281. PAS_chr2-2_0021_Post_translation_PSTA_sec_SEC61SEC63C_complex
   PAS_chr2-2_0021_translocate_2 => PAS_chr2-2_0021_translocate_3  (cytoplasm)

12282. PAS_chr2-2_0024 folding into c (PAS_chr2-2_0024_folding_c)
   PAS_chr2-2_0024_peptide => PAS_chr2-2_0024_folding  (cytoplasm)

12283. PAS_chr2-2_0024 Misfolding (PAS_chr2-2_0024_misfold_c)
   PAS_chr2-2_0024_folding => PAS_chr2-2_0024_misfolding  (cytoplasm)

12284. PAS_chr2-2_0024 Misfolding (PAS_chr2-2_0024_degradation_misfolding_c)
   PAS_chr2-2_0024_misfolding => PAS_chr2-2_0024_subunit  (cytoplasm)

12285. r_PAS_chr2-2_0024_subunit_degradation
   1526 H2O + 1526 ATP + PAS_chr2-2_0024_subunit => 1526 H+ + 1526 Phosphate + 39 L-Glutamine + 84 L-Glutamate + 1526 ADP + 33 L-Methionine + 66 L-Serine + 112 L-Alanine + 67 L-Aspartate + 86 Glycine + 47 L-Asparagine + 62 L-Arginine + 8 L-Tryptophan + 42 L-Phenylalanine + 65 L-Lysine + 36 L-Tyrosine + 62 L-Threonine + 11 L-Cysteine + 95 L-Leucine + 27 L-Histidine + 96 L-Valine + 58 L-Proline + 79 L-Isoleucine  (cytoplasm)

12286. PAS_chr2-2_0034 folding into c (PAS_chr2-2_0034_folding_c)
   PAS_chr2-2_0034_peptide => PAS_chr2-2_0034_folding  (cytoplasm)

12287. PAS_chr2-2_0034 Misfolding (PAS_chr2-2_0034_misfold_c)
   PAS_chr2-2_0034_folding => PAS_chr2-2_0034_misfolding  (cytoplasm)

12288. PAS_chr2-2_0034 Misfolding (PAS_chr2-2_0034_degradation_misfolding_c)
   PAS_chr2-2_0034_misfolding => PAS_chr2-2_0034_subunit  (cytoplasm)

12289. r_PAS_chr2-2_0034_subunit_degradation
   386 H2O + 386 ATP + PAS_chr2-2_0034_subunit => 386 H+ + 386 Phosphate + 8 L-Glutamine + 18 L-Glutamate + 386 ADP + 6 L-Methionine + 20 L-Serine + 27 L-Alanine + 18 L-Aspartate + 25 Glycine + 9 L-Asparagine + 11 L-Arginine + 2 L-Tryptophan + 12 L-Phenylalanine + 21 L-Lysine + 10 L-Tyrosine + 18 L-Threonine + 3 L-Cysteine + 37 L-Leucine + 5 L-Histidine + 24 L-Valine + 13 L-Proline + 11 L-Isoleucine  (cytoplasm)

12290. PAS_chr2-2_0035_Post_translation_PSTA_sec_RAC_complex
   PAS_chr2-2_0035_peptide => PAS_chr2-2_0035_translocate_1  (cytoplasm)

12291. PAS_chr2-2_0035_Post_translation_PSTA_sec_Ssa1_Ydj1_Snl1_complex
   H2O + ATP + PAS_chr2-2_0035_translocate_1 => H+ + Phosphate + ADP + PAS_chr2-2_0035_translocate_2  (cytoplasm)

12292. PAS_chr2-2_0035_Post_translation_PSTA_sec_SEC61SEC63C_complex
   PAS_chr2-2_0035_translocate_2 => PAS_chr2-2_0035_translocate_3  (cytoplasm)

12293. PAS_chr2-2_0036_Post_translation_PSTA_sec_RAC_complex
   PAS_chr2-2_0036_peptide => PAS_chr2-2_0036_translocate_1  (cytoplasm)

12294. PAS_chr2-2_0036_Post_translation_PSTA_sec_Ssa1_Ydj1_Snl1_complex
   H2O + ATP + PAS_chr2-2_0036_translocate_1 => H+ + Phosphate + ADP + PAS_chr2-2_0036_translocate_2  (cytoplasm)

12295. PAS_chr2-2_0036_Post_translation_PSTA_sec_SEC61SEC63C_complex
   PAS_chr2-2_0036_translocate_2 => PAS_chr2-2_0036_translocate_3  (cytoplasm)

12296. PAS_chr2-2_0036_ERNG_NG_OSTC_complex ER N-glycosylation (PAS_chr2-2_0036_ERNG_NG_sec_OSTC_complex)
   (Glc)3(GlcNAc)2(Man)9(PP-Dol)1 + PAS_chr2-2_0036 => Dolichyl phosphate + PAS_chr2-2_0036_G3M9  (endoplasmic reticulum)

12297. PAS_chr2-2_0036_ERNG_FLI_NG_Cwh41p_complex ER Glycan trimming I (PAS_chr2-2_0036_ERNG_FLI_NG_sec_Cwh41p_complex)
   H2O + PAS_chr2-2_0036_G3M9 => D-Glucose + PAS_chr2-2_0036_G2M9  (endoplasmic reticulum)

12298. PAS_chr2-2_0036_ERNG_FLII_NG_Rot2p_complex ER Glycan trimming II (PAS_chr2-2_0036_ERNG_FLII_NG_sec_Rot2p_complex)
   H2O + PAS_chr2-2_0036_G2M9 => D-Glucose + PAS_chr2-2_0036_G1M9  (endoplasmic reticulum)

12299. PAS_chr2-2_0036_ERNG_FLIII_NG_Rot2p_complex ER Glycan trimming III (PAS_chr2-2_0036_ERNG_FLIII_NG_sec_Rot2p_complex)
   H2O + PAS_chr2-2_0036_G1M9 => D-Glucose + PAS_chr2-2_0036_M9  (endoplasmic reticulum)